Path2Models BMID000000140724: Isoquinoline alkaloid biosynthesis
Organism: Bacillus amyloliquefaciens subsp. plantarum CAU B946
2 reactions and 3 genes.
The model assigns no subsystems; reactions are grouped by the KEGG pathway of their KEGG reaction, so a group may be only a fragment of its pathway. Arrows are two-way because the pipeline did not curate directions.

reaction | equation | compartment | EC | gene rule | PMID
MNXR32524_i: L-tyrosine:2-oxoglutarate aminotransferase | 2-oxoglutarate + L-tyrosine zwitterion <-> 3-(4-hydroxyphenyl)pyruvate + L-glutamate | intracellular | 2.6.1.1, 2.6.1.5, 2.6.1.57, 2.6.1.9 | BACAU_0940 or BACAU_2060 or BACAU_2086 | -
MNXR14134_i: L-Tyrosine:oxygen oxidoreductase (deaminating) | H(+) + H2O + dioxygen + L-tyrosine zwitterion <-> H(+) + NH4(+) + 3-(4-hydroxyphenyl)pyruvate + hydrogen peroxide | intracellular | 1.4.3.2 | BACAU_0940 or BACAU_2060 or BACAU_2086 | -

Genes: BACAU_0940, BACAU_2060, BACAU_2086